Path2Models BMID000000142719: Starch and sucrose metabolism
Organism: Pleurocapsa sp. PCC 7327
20 reactions and 22 genes.
The model assigns no subsystems; reactions are grouped by the KEGG pathway of their KEGG reaction, so a group may be only a fragment of its pathway. Arrows are two-way because the pipeline did not curate directions.

1. alpha-D-Glucose 6-phosphate ketol-isomerase, EC 5.3.1.9
   beta-D-fructofuranose 6-phosphate(2-) <-> alpha-D-glucose 6-phosphate(2-)  (intracellular)
   Genes: Ple7327_1482

2. alpha-D-Glucose 1-phosphate 1,6-phosphomutase, EC 5.4.2.10, 5.4.2.2, 5.4.2.5, 5.4.2.6, 5.4.2.8
   alpha-D-glucose 6-phosphate(2-) <-> alpha-D-glucose 1-phosphate(2-)  (intracellular)
   Genes: Ple7327_0180

3. CTP:alpha-D-glucose-1-phosphate cytidylyltransferase, EC 2.7.7.33
   H(+) + diphosphate(3-) + CDP-D-glucose(2-) <-> H(+) + CTP(3-) + alpha-D-glucose 1-phosphate(2-)  (intracellular)
   Genes: Ple7327_1377

4. ATP:alpha-D-glucose-1-phosphate adenylyltransferase, EC 2.7.7.27
   H(+) + ATP + alpha-D-glucose 1-phosphate(2-) <-> diphosphate(3-) + ADP-D-glucose  (intracellular)
   Genes: Ple7327_3246

5. ADP-glucose:1,4-alpha-D-glucan 4-alpha-D-glucosyltransferase, EC 2.4.1.21
   linear maltodextrin + ADP <-> ADP-D-glucose + linear maltodextrin  (intracellular)
   Genes: Ple7327_2954 or Ple7327_3078

6. 1,4-alpha-D-Glucan:1,4-alpha-D-glucan 6-alpha-D-(1,4-alpha-D-glucano)-transferase, EC 2.4.1.18
   linear maltodextrin <-> starch  (intracellular)
   Genes: Ple7327_0211 or Ple7327_2568

7. 1,4-alpha-D-Glucan:orthophosphate alpha-D-glucosyltransferase, EC 2.4.1.1
   linear maltodextrin + alpha-D-glucose 1-phosphate(2-) <-> starch + phosphate  (intracellular)
   Genes: Ple7327_1483 or Ple7327_4435

8. R09995
   alpha,alpha-trehalose <-> starch  (intracellular)
   Genes: Ple7327_0711

9. 1,4-alpha-D-Glucan:1,4-alpha-D-glucan 4-alpha-D-glycosyltransferase, EC 2.4.1.25
   maltose <-> D-glucopyranose + linear maltodextrin  (intracellular)
   Genes: Ple7327_4089

10. sucrose:phosphate alpha-D-glucosyltransferase, EC 2.4.1.7
   sucrose + phosphate <-> beta-D-fructofuranose + alpha-D-glucose 1-phosphate(2-)  (intracellular)
   Genes: Ple7327_1355 or Ple7327_3119

11. ATP:D-fructose 6-phosphotransferase, EC 2.7.1.1, 2.7.1.4
   H(+) + ADP + beta-D-fructofuranose 6-phosphate(2-) <-> beta-D-fructofuranose + ATP  (intracellular)
   Genes: Ple7327_0019

12. UDP-glucose:D-fructose 2-alpha-D-glucosyltransferase, EC 2.4.1.13
   H(+) + sucrose + UDP <-> beta-D-fructofuranose + UDP-D-glucose(2-)  (intracellular)
   Genes: Ple7327_0671 or Ple7327_2003

13. UDP-glucose:NAD+ 6-oxidoreductase, EC 1.1.1.22
   H2O + UDP-D-glucose(2-) + 2 NAD(+) <-> 3 H(+) + 2 NADH(2-) + UDP-alpha-D-glucuronate(3-)  (intracellular)
   Genes: Ple7327_1034

14. UDP-glucose:glycogen 4-alpha-D-glucosyltransferase, EC 2.4.1.12
   UDP + Cellulose <-> UDP-D-glucose(2-) + Cellulose  (intracellular)
   Genes: Ple7327_0278

15. 1,4-beta-D-Glucan glucohydrolase, EC 3.2.1.21
   H2O + Cellulose <-> beta-D-glucose + Cellulose  (intracellular)
   Genes: Ple7327_0300

16. cellobiose glucohydrolase, EC 3.2.1.21
   H2O + cellobiose <-> 2 beta-D-glucose  (intracellular)
   Genes: Ple7327_0300

17. ATP:alpha-D-glucose 6-phosphotransferase, EC 2.7.1.1, 2.7.1.2
   H(+) + alpha-D-glucose 6-phosphate(2-) + ADP <-> ATP + alpha-D-glucose  (intracellular)
   Genes: Ple7327_2450 or Ple7327_4670

18. D-Glucoside glucohydrolase, EC 3.2.1.21
   H2O + D-glucoside <-> a primary alcohol + alpha-D-glucose  (intracellular)
   Genes: Ple7327_0300

19. maltose glucohydrolase, EC 3.2.1.20
   maltose + H2O <-> 2 alpha-D-glucose  (intracellular)
   Genes: Ple7327_4089

20. alpha-D-Glucose 6-phosphate phosphohydrolase, EC 3.1.3.9
   H2O + alpha-D-glucose 6-phosphate(2-) <-> phosphate + alpha-D-glucose  (intracellular)
   Genes: Ple7327_2450 or Ple7327_4670